output_orthofinder_from_IAI1 (PaulineGHG/aucomana): L-arginine biosynthesis IV (archaebacteria)
Organism: an organism or community that the file does not name
6 reactions and 8 genes.

reaction | equation | compartment | EC | gene rule | PMID
carbamoyl phosphate synthetase small subunit, glutamine amidotransferase | 2 ATP + hydrogencarbonate + L-glutamine + H2O => L-glutamate + carbamoyl phosphate + 2 ADP + phosphate + 2 H+ | cytosol | - | (EC042_0034) or (EC042_0035) | -
ornithine carbamoyltransferase 1 | L-ornithine + carbamoyl phosphate <=> H+ + L-citrulline + phosphate | cytosol | - | EC042_4729 | -
argininosuccinate synthetase | L-aspartate + ATP + L-citrulline => H+ + L-arginino-succinate + diphosphate + AMP | cytosol | - | EC042_3463 | -
argininosuccinate lyase | L-arginino-succinate <=> fumarate + L-arginine | cytosol | - | EC042_4335 | -
bifunctional acetylornithine aminotransferase and succinyldiaminopimelate aminotransferase | an [amino-group carrier protein]-C-terminal-γ-(L-ornithyl)-L-glutamate + 2-oxoglutarate <=> L-glutamate + an [amino-group carrier protein]-C-terminal-γ-(L-glutamate 5-semialdehyde-2-yl)-L-glutamate | cytosol | - | (EC042_1913) or (EC042_3622) | -
acetylglutamate kinase | ATP + an [amino-group carrier protein]-C-terminal-γ-(L-glutamyl)-L-glutamate => ADP + an [amino-group carrier protein]-C-terminal-γ-(5-phospho-L-glutamyl)-L-glutamate | cytosol | - | EC042_4334 | -